Nitrotoluene degradation in Hallella bergensis DSM 17361
Subsystem of 585502.3 (emmamglass/ProbioticsAndWomensHealth), a genome-scale metabolic model of Hallella bergensis DSM 17361. It holds 3 reactions and 1 gene.
The model file names no subsystems; reactions are grouped by the subsystem or pathway that their identifiers have in BiGG, VMH, KEGG or MetaCyc, so a group may be only a fragment of its pathway.
Gene identifiers with a prefix, such as rbs:RHODOSMS8_02789, appear to be sequence matches in KEGG and can belong to other species.

- Trinitrotoluene + 2 NADPH + 2 H+ <-> 4-Hydroxylamino-2,6-dinitrotoluene + H2O + 2 NADP in the cytosol. rxn07804 (EC 1.-.-.-), encoded by rbs:RHODOSMS8_02789.
- 2 NADH + 2 H+ + Trinitrotoluene <-> H2O + 2 NAD + 4-Hydroxylamino-2,6-dinitrotoluene in the cytosol. rxn07807 (EC 1.-.-.-), encoded by rbs:RHODOSMS8_02789.
- 2 NADH + 2 H+ + Trinitrotoluene <-> 2-Hydroxylamino-4,6-dinitrotoluene + H2O + 2 NAD in the cytosol. rxn07832 (EC 1.-.-.-), encoded by rbs:RHODOSMS8_02789.